Fructose and mannose metabolism in Mycobacterium abscessus 3A 0930 S
Subsystem of AGORA2 Mycobacterium abscessus 3A 0930 S, a genome-scale metabolic model of Mycobacterium abscessus 3A 0930 S, version 2.01. It holds 6 reactions and 6 genes.
Reactions are grouped by the subsystem they have in other AGORA2 strains.

1. D-Fructose 1-Phosphate D-Glyceraldehyde-3-Phosphate-Lyase, EC 4.1.2.13
   D-Fructose 1-phosphate <=> Dihydroxyacetone phosphate + D-Glyceraldehyde  (cytoplasm)
   Genes: HJ92_RS04260
   Rhea 30854; KEGG R02568; MetaNetX MNXR99460

2. Phosphomannomutase, EC 5.4.2.8
   D-Mannose 1-phosphate <=> D-Mannose 6-phosphate  (cytoplasm)
   Genes: HJ92_RS07730
   Rhea 11143; KEGG R01818; MetaNetX MNXR101729

3. Mannose-6-Phosphate Isomerase, EC 5.3.1.8
   D-Mannose 6-phosphate <=> D-Fructose 6-phosphate  (cytoplasm)
   Genes: HJ92_RS07740
   KEGG R01819; MetaNetX MNXR101382

4. D-Fructose-6-phosphate D-erythrose-4-phosphate-lyase, EC 4.1.2.22
   D-Fructose 6-phosphate + hydrogenphosphate => Acetyl phosphate + D-Erythrose 4-phosphate + Water  (cytoplasm)
   Genes: HJ92_RS15215
   MetaNetX MNXR84793

5. D-Sorbitol Dehydrogenase (D-Fructose Producing), EC 1.1.1.14, 1.1.1.15
   Nicotinamide adenine dinucleotide + D-glucitol => D-Fructose + proton + Nicotinamide adenine dinucleotide - reduced  (cytoplasm)
   Genes: HJ92_RS14330
   KEGG R00875; MetaNetX MNXR104283

6. Hexokinase (D-Fructose:ATP), EC 2.7.1.1, 2.7.1.4
   ATP + D-Fructose => ADP + D-Fructose 6-phosphate + proton  (cytoplasm)
   Genes: HJ92_RS23910
   KEGG R00867; MetaNetX MNXR100614